Vitamin B12 metabolism in Shigella flexneri 2002017
Subsystem of AGORA 1.03 Shigella flexneri 2002017, a genome-scale metabolic model of Shigella flexneri 2002017. It holds 16 reactions and 11 genes.

1. Cobinamide adenyltransferase, EC 2.5.1.17
   ATP + Cobinamide + H+ ⇌ Adenosyl cobinamide + triphosphate(5-)  (cytosol)
   Genes: g.2556.peg.366

2. Adenosyl cobinamide kinase, EC 2.7.1.156
   Adenosyl cobinamide + ATP → Adenosyl cobinamide phosphate + ADP + H+  (cytosol)
   Genes: g.2556.peg.1636 or g.2556.peg.5383

3. Adenosyl cobinamide phosphate guanyltransferase, EC 2.7.7.62
   Adenosyl cobinamide phosphate + GTP + H+ → Adenosine-GDP-cobinamide + Diphosphate  (cytosol)
   Genes: 591020.3.peg.2493

4. Adenosylcobalamin 5-phosphate synthase, EC 2.7.8.26
   Adenosine-GDP-cobinamide + N1-(alpha-D-ribosyl)-5,6-dimethylbenzimidazole → Adenosylcobalamin + GMP + H+  (cytosol)
   Genes: 591020.3.peg.2492

5. Adenosyl cobinamide kinase (GTP)
   Adenosyl cobinamide + GTP → Adenosyl cobinamide phosphate + GDP + H+  (cytosol)
   Genes: g.2556.peg.1636 or g.2556.peg.5383

6. precorrin-8X methylmutase, EC 5.4.99.60
   cobalt-precorrin 8 ⇌ Cobyrinate  (cytosol)
   Genes: g.2556.peg.5066

7. Oxygen Independent coproporphyrinogen-III oxidase, EC 1.3.98.3, 1.3.99.22
   2 S-Adenosyl-L-methionine + Coproporphyrinogen III → 2 CO2 + 2 5-Deoxyadenosine + 2 L-methionine + Protoporphyrinogen IX  (cytosol)
   Genes: g.2556.peg.3019

8. protoporphyrinogen oxidase (anaerobic), EC 1.3.3.4
   3 Fumarate + Protoporphyrinogen IX → Protoporphyrin + 3 Succinate  (cytosol)
   Genes: g.2556.peg.3016

9. cob(II)yrinic acid a,c-diamide reductase
   2 Cob(II)yrinate a,c diamide + NADH → 2 Cob(I)yrinate a,c diamide + H+ + NAD+  (cytosol)
   Genes: 591020.3.peg.1545

10. cob(I)yrinic acid a,c-diamide adenosyltransferase, EC 2.5.1.17
   ATP + Cob(I)yrinate a,c diamide + H+ → Adenosyl cobyrinate diamide + triphosphate(5-)  (cytosol)
   Genes: 591020.3.peg.1545

11. precorrin-8X methylmutase, EC 5.4.99.61
   H+ + Precorrin 8 → Hydrogenobyrinate  (cytosol)
   Genes: g.2556.peg.5066

12. alpha-ribazole 5-phosphate phosphatase, EC 3.1.3.73
   N1-(5-Phospho-alpha-D-ribosyl)-5,6-dimethylbenzimidazole + H2O → phosphate + N1-(alpha-D-ribosyl)-5,6-dimethylbenzimidazole  (cytosol)
   Genes: g.2556.peg.5364

13. S adenosyl L methionine uroporphyrinogen III C methyltransferase
   S-Adenosyl-L-methionine + Uroporphyrinogen III ⇌ S-Adenosyl-L-homocysteine + H+ + Precorrin 1  (cytosol)
   Genes: g.2556.peg.3382

14. S adenosyl L methionine precorrin 1 C methyltransferase
   S-Adenosyl-L-methionine + Precorrin 1 ⇌ S-Adenosyl-L-homocysteine + dihydrosirohydrochlorin  (cytosol)
   Genes: g.2556.peg.3382

15. sirohydrochlorin dehydrogenase (NAD), EC 1.3.1.76
   dihydrosirohydrochlorin + NAD+ → H+ + NADH + sirohydrochlorin  (cytosol)
   Genes: unknown gene

16. sirohydrochlorin ferrochelatase, EC 4.99.1.4
   Fe2+ + sirohydrochlorin → 3 H+ + Siroheme  (cytosol)
   Genes: g.2556.peg.3382

Genes: 591020.3.peg.2493, g.2556.peg.1636, g.2556.peg.5383, 591020.3.peg.2492, g.2556.peg.366, g.2556.peg.5066, g.2556.peg.3019, 591020.3.peg.1545, g.2556.peg.3382, g.2556.peg.3016, g.2556.peg.5364